One subsystem of Leaf371 (apachecolab/GEM-Generation-Pipeline), a genome-scale metabolic model of an organism or community that the file does not name: 1144 reactions and 570 genes (part 4 of 7).

486. Lysophospholipase L1 (2-acylglycerophosphotidate, n-C16:1) (periplasm)
   1-hexadec-9-enoyl-sn-glycerol 3-phosphate + H_2O → Glycerol 3-phosphate + H+ + Hexadecenoate (n-C16:1)  (periplasm)
   Genes: WP_156468186.1

487. Fatty-acid-CoA ligase (hexadecenoate transport via vectoral Co-A coupling)
   ATP [cytosol] + CoA [cytosol] + H+ [periplasm] + Hexadecenoate (n-C16:1) [periplasm] → AMP [cytosol] + H+ [cytosol] + Hexadecenoyl-CoA (n-C16:1CoA) [cytosol] + Diphosphate [cytosol]
   Genes: WP_062595208.1 or WP_062595654.1 or WP_062596802.1 or WP_062596813.1

488. Phosphatidate transport via ABC system (n-C18:0, periplasm)
   ATP [cytosol] + H_2O [cytosol] + 1,2-dioctadecanoyl-sn-glycerol 3-phosphate [cytosol] → ADP [cytosol] + H+ [cytosol] + 1,2-dioctadecanoyl-sn-glycerol 3-phosphate [periplasm] + Phosphate [cytosol]
   Genes: WP_062596759.1 or WP_082477222.1

489. Phosphatidate phosphatase (periplasmic, n-C18:0)
   H_2O + 1,2-dioctadecanoyl-sn-glycerol 3-phosphate → 1,2-Diacyl-sn-glycerol (dioctadecanoyl, n-C18:0) + Phosphate  (periplasm)

490. 1,2 diacylglycerol transport via flipping (periplasm to cytoplasm, n-C18:0)
   1,2-Diacyl-sn-glycerol (dioctadecanoyl, n-C18:0) [periplasm] → 1,2-Diacyl-sn-glycerol (dioctadecanoyl, n-C18:0) [cytosol]

491. Phosphatidate transport via ABC system (n-C18:1, periplasm)
   ATP [cytosol] + H_2O [cytosol] + 1,2-dioctadec-11-enoyl-sn-glycerol 3-phosphate [cytosol] → ADP [cytosol] + H+ [cytosol] + 1,2-dioctadec-11-enoyl-sn-glycerol 3-phosphate [periplasm] + Phosphate [cytosol]
   Genes: WP_062596759.1 or WP_082477222.1

492. Phosphatidate phosphatase (periplasmic, n-C18:1)
   H_2O + 1,2-dioctadec-11-enoyl-sn-glycerol 3-phosphate → 1,2-Diacyl-sn-glycerol (dioctadec-11-enoyl, n-C18:1) + Phosphate  (periplasm)

493. 1,2 diacylglycerol transport via flipping (periplasm to cytoplasm, n-C18:1)
   1,2-Diacyl-sn-glycerol (dioctadec-11-enoyl, n-C18:1) [periplasm] → 1,2-Diacyl-sn-glycerol (dioctadec-11-enoyl, n-C18:1) [cytosol]

494. Phosphatidate phosphatase (n-C12:0)
   H_2O + 1,2-didodecanoyl-sn-glycerol 3-phosphate → 1,2-Diacyl-sn-glycerol (didodecanoyl, n-C12:0) + Phosphate  (cytosol)

495. Phosphatidylethanolamine transport via ABC system (n-C12:0, periplasm)
   ATP [cytosol] + H_2O [cytosol] + Phosphatidylethanolamine (didodecanoyl, n-C12:0) [cytosol] → ADP [cytosol] + H+ [cytosol] + Phosphatidylethanolamine (didodecanoyl, n-C12:0) [periplasm] + Phosphate [cytosol]
   Genes: WP_062596759.1 or WP_082477222.1

496. Phospholipase A1 (phosphatidylethanolamine, n-C12:0) (periplasm)
   H_2O + Phosphatidylethanolamine (didodecanoyl, n-C12:0) → 2-Acyl-sn-glycero-3-phosphoethanolamine (n-C12:0) + Dodecanoate (n-C12:0) + H+  (periplasm)

497. 2-Acyl-sn-glycero-3-phosphoethanolamine (n-C12:0) transporter via facilitated diffusion (periplasm)
   2-Acyl-sn-glycero-3-phosphoethanolamine (n-C12:0) [periplasm] → 2-Acyl-sn-glycero-3-phosphoethanolamine (n-C12:0) [cytosol]

498. Fatty-acid-CoA ligase (dodecanoate transport via vectoral Co-A coupling)
   ATP [cytosol] + CoA [cytosol] + Dodecanoate (n-C12:0) [periplasm] + H+ [periplasm] → AMP [cytosol] + Dodecanoyl-CoA (n-C12:0CoA) [cytosol] + H+ [cytosol] + Diphosphate [cytosol]
   Genes: WP_062595208.1 or WP_062595654.1 or WP_062596802.1 or WP_062596813.1

499. Phospholipase A2 (phosphatidylethanolamine, n-C12:0) (periplasm)
   H_2O + Phosphatidylethanolamine (didodecanoyl, n-C12:0) → 1-Acyl-sn-glycero-3-phosphoethanolamine (n-C12:0) + Dodecanoate (n-C12:0) + H+  (periplasm)

500. Lysophospholipase L1 (2-acylglycerophosphoethanolamine, n-C12:0) (periplasm)
   1-Acyl-sn-glycero-3-phosphoethanolamine (n-C12:0) + H_2O → Dodecanoate (n-C12:0) + Sn-Glycero-3-phosphoethanolamine + H+  (periplasm)
   Genes: WP_156468186.1

501. Phosphatidylethanolamine transport via ABC system (n-C14:1, periplasm)
   ATP [cytosol] + H_2O [cytosol] + Phosphatidylethanolamine (ditetradec-7-enoyl, n-C14:1) [cytosol] → ADP [cytosol] + H+ [cytosol] + Phosphatidylethanolamine (ditetradec-7-enoyl, n-C14:1) [periplasm] + Phosphate [cytosol]
   Genes: WP_062596759.1 or WP_082477222.1

502. Phospholipase A1 (phosphatidylethanolamine, n-C14:1) (periplasm)
   H_2O + Phosphatidylethanolamine (ditetradec-7-enoyl, n-C14:1) → 2-Acyl-sn-glycero-3-phosphoethanolamine (n-C14:1) + H+ + Tetradecenoate (n-C14:1)  (periplasm)

503. 2-Acyl-sn-glycero-3-phosphoethanolamine (n-C14:1) transporter via facilitated diffusion (periplasm)
   2-Acyl-sn-glycero-3-phosphoethanolamine (n-C14:1) [periplasm] → 2-Acyl-sn-glycero-3-phosphoethanolamine (n-C14:1) [cytosol]

504. Fatty-acid-CoA ligase (tetradecenoate transport via vectoral Co-A coupling)
   ATP [cytosol] + CoA [cytosol] + H+ [periplasm] + Tetradecenoate (n-C14:1) [periplasm] → AMP [cytosol] + H+ [cytosol] + Diphosphate [cytosol] + Tetradecenoyl-CoA (n-C14:1CoA) [cytosol]
   Genes: WP_062595208.1 or WP_062595654.1 or WP_062596802.1 or WP_062596813.1

505. Phosphatidylethanolamine transport via ABC system (n-C16:1, periplasm)
   ATP [cytosol] + H_2O [cytosol] + Phosphatidylethanolamine (dihexadec-9enoyl, n-C16:1) [cytosol] → ADP [cytosol] + H+ [cytosol] + Phosphatidylethanolamine (dihexadec-9enoyl, n-C16:1) [periplasm] + Phosphate [cytosol]
   Genes: WP_062596759.1 or WP_082477222.1

506. Phospholipase A1 (phosphatidylethanolamine, n-C16:1) (periplasm)
   H_2O + Phosphatidylethanolamine (dihexadec-9enoyl, n-C16:1) → 2-Acyl-sn-glycero-3-phosphoethanolamine (n-C16:1) + H+ + Hexadecenoate (n-C16:1)  (periplasm)

507. 2-Acyl-sn-glycero-3-phosphoethanolamine (n-C16:1) transporter via facilitated diffusion (periplasm)
   2-Acyl-sn-glycero-3-phosphoethanolamine (n-C16:1) [periplasm] → 2-Acyl-sn-glycero-3-phosphoethanolamine (n-C16:1) [cytosol]

508. Phosphatidylglycerol transport via ABC system (n-C12:0, periplasm)
   ATP [cytosol] + H_2O [cytosol] + Phosphatidylglycerol (didodecanoyl, n-C12:0) [cytosol] → ADP [cytosol] + H+ [cytosol] + Phosphatidylglycerol (didodecanoyl, n-C12:0) [periplasm] + Phosphate [cytosol]
   Genes: WP_062596759.1 or WP_082477222.1

509. Cardiolipin synthase (periplasmic, n-C12:0)
   2 Phosphatidylglycerol (didodecanoyl, n-C12:0) ⇌ Cardiolipin (tetradodecanoyl, n-C12:0) + Glycerol  (periplasm)
   Genes: WP_062596476.1 or WP_062596661.1

510. Cardiolipin hydrolase (periplasm, n-C12:0)
   Cardiolipin (tetradodecanoyl, n-C12:0) + H_2O → H+ + 1,2-didodecanoyl-sn-glycerol 3-phosphate + Phosphatidylglycerol (didodecanoyl, n-C12:0)  (periplasm)

511. Phospholipase A1 (phosphatidylglycerol, n-C12:0) (periplasm)
   H_2O + Phosphatidylglycerol (didodecanoyl, n-C12:0) → 2-Acyl-sn-glycero-3-phosphoglycerol (n-C12:0) + Dodecanoate (n-C12:0) + H+  (periplasm)

512. 2-Acyl-sn-glycero-3-phosphoglycerol (n-C12:0) transporter via facilitated diffusion (periplasm)
   2-Acyl-sn-glycero-3-phosphoglycerol (n-C12:0) [periplasm] → 2-Acyl-sn-glycero-3-phosphoglycerol (n-C12:0) [cytosol]

513. Phospholipase A2 (phosphatidylglycerol, n-C12:0) (periplasm)
   H_2O + Phosphatidylglycerol (didodecanoyl, n-C12:0) → 1-Acyl-sn-glycero-3-phosphoglycerol (n-C12:0) + Dodecanoate (n-C12:0) + H+  (periplasm)

514. Lysophospholipase L1 (2-acylglycerophosphoglycerol, n-C12:0) (periplasm)
   1-Acyl-sn-glycero-3-phosphoglycerol (n-C12:0) + H_2O → Dodecanoate (n-C12:0) + Glycerophosphoglycerol + H+  (periplasm)
   Genes: WP_156468186.1

515. Cardiolipin synthase (periplasmic, n-C14:0)
   2 Phosphatidylglycerol (ditetradecanoyl, n-C14:0) ⇌ Cardiolipin (tetratetradecanoyl, n-C14:0) + Glycerol  (periplasm)
   Genes: WP_062596476.1 or WP_062596661.1

516. Cardiolipin hydrolase (periplasm, n-C14:0)
   Cardiolipin (tetratetradecanoyl, n-C14:0) + H_2O → H+ + 1,2-ditetradecanoyl-sn-glycerol 3-phosphate + Phosphatidylglycerol (ditetradecanoyl, n-C14:0)  (periplasm)

517. Phospholipase A1 (phosphatidylglycerol, n-C14:0) (periplasm)
   H_2O + Phosphatidylglycerol (ditetradecanoyl, n-C14:0) → 2-Acyl-sn-glycero-3-phosphoglycerol (n-C14:0) + H+ + Tetradecanoate (n-C14:0)  (periplasm)

518. 2-Acyl-sn-glycero-3-phosphoglycerol (n-C14:0) transporter via facilitated diffusion (periplasm)
   2-Acyl-sn-glycero-3-phosphoglycerol (n-C14:0) [periplasm] → 2-Acyl-sn-glycero-3-phosphoglycerol (n-C14:0) [cytosol]

519. 2-acyl-glycerophospho-glycerol acyltransferase (n-C14:0)
   2-Acyl-sn-glycero-3-phosphoglycerol (n-C14:0) + ATP + Tetradecanoate (n-C14:0) → AMP + Phosphatidylglycerol (ditetradecanoyl, n-C14:0) + Diphosphate  (cytosol)

520. Phosphatidylglycerol transport via ABC system (n-C14:0, periplasm)
   ATP [cytosol] + H_2O [cytosol] + Phosphatidylglycerol (ditetradecanoyl, n-C14:0) [cytosol] → ADP [cytosol] + H+ [cytosol] + Phosphatidylglycerol (ditetradecanoyl, n-C14:0) [periplasm] + Phosphate [cytosol]
   Genes: WP_062596759.1 or WP_082477222.1

521. Fatty-acid-CoA ligase (tetradecanoate transport via vectoral Co-A coupling)
   ATP [cytosol] + CoA [cytosol] + H+ [periplasm] + Tetradecanoate (n-C14:0) [periplasm] → AMP [cytosol] + H+ [cytosol] + Diphosphate [cytosol] + Tetradecanoyl-CoA (n-C14:0CoA) [cytosol]
   Genes: WP_062595208.1 or WP_062595654.1 or WP_062596802.1 or WP_062596813.1

522. Cardiolipin synthase (periplasmic, n-C14:1)
   2 Phosphatidylglycerol (ditetradec-7-enoyl, n-C14:1) ⇌ Cardiolipin (tetratetradec-7-enoyl, n-C14:1) + Glycerol  (periplasm)
   Genes: WP_062596476.1 or WP_062596661.1

523. Cardiolipin hydrolase (periplasm, n-C14:1)
   Cardiolipin (tetratetradec-7-enoyl, n-C14:1) + H_2O → H+ + 1,2-ditetradec-7-enoyl-sn-glycerol 3-phosphate + Phosphatidylglycerol (ditetradec-7-enoyl, n-C14:1)  (periplasm)

524. Phospholipase A1 (phosphatidylglycerol, n-C14:1) (periplasm)
   H_2O + Phosphatidylglycerol (ditetradec-7-enoyl, n-C14:1) → 2-Acyl-sn-glycero-3-phosphoglycerol (n-C14:1) + H+ + Tetradecenoate (n-C14:1)  (periplasm)

525. 2-Acyl-sn-glycero-3-phosphoglycerol (n-C14:1) transporter via facilitated diffusion (periplasm)
   2-Acyl-sn-glycero-3-phosphoglycerol (n-C14:1) [periplasm] → 2-Acyl-sn-glycero-3-phosphoglycerol (n-C14:1) [cytosol]

526. Cardiolipin synthase (periplasmic, n-C16:0)
   2 Phosphatidylglycerol (dihexadecanoyl, n-C16:0) ⇌ Cardiolipin (tetrahexadecanoyl, n-C16:0) + Glycerol  (periplasm)
   Genes: WP_062596476.1 or WP_062596661.1

527. Cardiolipin hydrolase (periplasm, n-C16:0)
   Cardiolipin (tetrahexadecanoyl, n-C16:0) + H_2O → H+ + 1,2-dihexadecanoyl-sn-glycerol 3-phosphate + Phosphatidylglycerol (dihexadecanoyl, n-C16:0)  (periplasm)

528. Phospholipase A1 (phosphatidylglycerol, n-C16:0) (periplasm)
   H_2O + Phosphatidylglycerol (dihexadecanoyl, n-C16:0) → 2-Acyl-sn-glycero-3-phosphoglycerol (n-C16:0) + H+ + Hexadecanoate (n-C16:0)  (periplasm)

529. 2-Acyl-sn-glycero-3-phosphoglycerol (n-C16:0) transporter via facilitated diffusion (periplasm)
   2-Acyl-sn-glycero-3-phosphoglycerol (n-C16:0) [periplasm] → 2-Acyl-sn-glycero-3-phosphoglycerol (n-C16:0) [cytosol]

530. 2-acyl-glycerophospho-glycerol acyltransferase (n-C16:0)
   2-Acyl-sn-glycero-3-phosphoglycerol (n-C16:0) + ATP + Hexadecanoate (n-C16:0) → AMP + Phosphatidylglycerol (dihexadecanoyl, n-C16:0) + Diphosphate  (cytosol)

531. Phosphatidylglycerol transport via ABC system (n-C16:0, periplasm)
   ATP [cytosol] + H_2O [cytosol] + Phosphatidylglycerol (dihexadecanoyl, n-C16:0) [cytosol] → ADP [cytosol] + H+ [cytosol] + Phosphatidylglycerol (dihexadecanoyl, n-C16:0) [periplasm] + Phosphate [cytosol]
   Genes: WP_062596759.1 or WP_082477222.1

532. Fatty-acid-CoA ligase (hexadecanoate transport via vectoral Co-A coupling)
   ATP [cytosol] + CoA [cytosol] + H+ [periplasm] + Hexadecanoate (n-C16:0) [periplasm] → AMP [cytosol] + H+ [cytosol] + Palmitoyl-CoA (n-C16:0CoA) [cytosol] + Diphosphate [cytosol]
   Genes: WP_062595208.1 or WP_062595654.1 or WP_062596802.1 or WP_062596813.1

533. Cardiolipin synthase (periplasmic, n-C16:1)
   2 Phosphatidylglycerol (dihexadec-9-enoyl, n-C16:1) ⇌ Cardiolipin (tetrahexadec-9-enoyl, n-C16:1) + Glycerol  (periplasm)
   Genes: WP_062596476.1 or WP_062596661.1

534. Cardiolipin hydrolase (periplasm, n-C16:1)
   Cardiolipin (tetrahexadec-9-enoyl, n-C16:1) + H_2O → H+ + 1,2-dihexadec-9-enoyl-sn-glycerol 3-phosphate + Phosphatidylglycerol (dihexadec-9-enoyl, n-C16:1)  (periplasm)

535. Phospholipase A1 (phosphatidylglycerol, n-C16:1) (periplasm)
   H_2O + Phosphatidylglycerol (dihexadec-9-enoyl, n-C16:1) → 2-Acyl-sn-glycero-3-phosphoglycerol (n-C16:1) + H+ + Hexadecenoate (n-C16:1)  (periplasm)

536. 2-Acyl-sn-glycero-3-phosphoglycerol (n-C16:1) transporter via facilitated diffusion (periplasm)
   2-Acyl-sn-glycero-3-phosphoglycerol (n-C16:1) [periplasm] → 2-Acyl-sn-glycero-3-phosphoglycerol (n-C16:1) [cytosol]

537. Cardiolipin synthase (periplasmic, n-C18:0)
   2 Phosphatidylglycerol (dioctadecanoyl, n-C18:0) ⇌ Cardiolipin (tetraoctadecanoyl, n-C18:0) + Glycerol  (periplasm)
   Genes: WP_062596476.1 or WP_062596661.1

538. Cardiolipin hydrolase (periplasm, n-C18:0)
   Cardiolipin (tetraoctadecanoyl, n-C18:0) + H_2O → H+ + 1,2-dioctadecanoyl-sn-glycerol 3-phosphate + Phosphatidylglycerol (dioctadecanoyl, n-C18:0)  (periplasm)

539. Phospholipase A1 (phosphatidylglycerol, n-C18:0) (periplasm)
   H_2O + Phosphatidylglycerol (dioctadecanoyl, n-C18:0) → 2-Acyl-sn-glycero-3-phosphoglycerol (n-C18:0) + H+ + Octadecanoate (n-C18:0)  (periplasm)

540. 2-Acyl-sn-glycero-3-phosphoglycerol (n-C18:0) transporter via facilitated diffusion (periplasm)
   2-Acyl-sn-glycero-3-phosphoglycerol (n-C18:0) [periplasm] → 2-Acyl-sn-glycero-3-phosphoglycerol (n-C18:0) [cytosol]

541. 2-acyl-glycerophospho-glycerol acyltransferase (n-C18:0)
   2-Acyl-sn-glycero-3-phosphoglycerol (n-C18:0) + ATP + Octadecanoate (n-C18:0) → AMP + Phosphatidylglycerol (dioctadecanoyl, n-C18:0) + Diphosphate  (cytosol)

542. Phosphatidylglycerol transport via ABC system (n-C18:0, periplasm)
   ATP [cytosol] + H_2O [cytosol] + Phosphatidylglycerol (dioctadecanoyl, n-C18:0) [cytosol] → ADP [cytosol] + H+ [cytosol] + Phosphatidylglycerol (dioctadecanoyl, n-C18:0) [periplasm] + Phosphate [cytosol]
   Genes: WP_062596759.1 or WP_082477222.1

543. Fatty-acid-CoA ligase (octadecanoate transport via vectoral Co-A coupling)
   ATP [cytosol] + CoA [cytosol] + H+ [periplasm] + Octadecanoate (n-C18:0) [periplasm] → AMP [cytosol] + H+ [cytosol] + Diphosphate [cytosol] + Stearoyl-CoA (n-C18:0CoA) [cytosol]
   Genes: WP_062595208.1 or WP_062595654.1 or WP_062596802.1 or WP_062596813.1

544. Acyl-CoA dehydrogenase (octadecanoyl-CoA)
   FAD + Stearoyl-CoA (n-C18:0CoA) ⇌ FADH2 + Trans-Octadec-2-enoyl-CoA  (cytosol)
   Genes: WP_062595170.1

545. Cardiolipin synthase (periplasmic, n-C18:1)
   2 Phosphatidylglycerol (dioctadec-11-enoyl, n-C18:1) ⇌ Cardiolipin (tetraoctadec-11-enoyl, n-C18:1) + Glycerol  (periplasm)
   Genes: WP_062596476.1 or WP_062596661.1

546. Cardiolipin hydrolase (periplasm, n-C18:1)
   Cardiolipin (tetraoctadec-11-enoyl, n-C18:1) + H_2O → H+ + 1,2-dioctadec-11-enoyl-sn-glycerol 3-phosphate + Phosphatidylglycerol (dioctadec-11-enoyl, n-C18:1)  (periplasm)

547. Phospholipase A1 (phosphatidylglycerol, n-C18:1) (periplasm)
   H_2O + Phosphatidylglycerol (dioctadec-11-enoyl, n-C18:1) → 2-Acyl-sn-glycero-3-phosphoglycerol (n-C18:1) + H+ + Octadecenoate (n-C18:1)  (periplasm)

548. 2-Acyl-sn-glycero-3-phosphoglycerol (n-C18:1) transporter via facilitated diffusion (periplasm)
   2-Acyl-sn-glycero-3-phosphoglycerol (n-C18:1) [periplasm] → 2-Acyl-sn-glycero-3-phosphoglycerol (n-C18:1) [cytosol]

549. 2-acyl-glycerophospho-glycerol acyltransferase (n-C18:1)
   2-Acyl-sn-glycero-3-phosphoglycerol (n-C18:1) + ATP + Octadecenoate (n-C18:1) → AMP + Phosphatidylglycerol (dioctadec-11-enoyl, n-C18:1) + Diphosphate  (cytosol)

550. Phosphatidylglycerol transport via ABC system (n-C18:1, periplasm)
   ATP [cytosol] + H_2O [cytosol] + Phosphatidylglycerol (dioctadec-11-enoyl, n-C18:1) [cytosol] → ADP [cytosol] + H+ [cytosol] + Phosphatidylglycerol (dioctadec-11-enoyl, n-C18:1) [periplasm] + Phosphate [cytosol]
   Genes: WP_062596759.1 or WP_082477222.1

551. Fatty-acid-CoA ligase (octadecenoate transport via vectoral Co-A coupling)
   ATP [cytosol] + CoA [cytosol] + H+ [periplasm] + Octadecenoate (n-C18:1) [periplasm] → AMP [cytosol] + H+ [cytosol] + Octadecenoyl-CoA (n-C18:1CoA) [cytosol] + Diphosphate [cytosol]
   Genes: WP_062595208.1 or WP_062595654.1 or WP_062596802.1 or WP_062596813.1

552. Phosphatidylglycerol transport via ABC system (n-C14:1, periplasm)
   ATP [cytosol] + H_2O [cytosol] + Phosphatidylglycerol (ditetradec-7-enoyl, n-C14:1) [cytosol] → ADP [cytosol] + H+ [cytosol] + Phosphatidylglycerol (ditetradec-7-enoyl, n-C14:1) [periplasm] + Phosphate [cytosol]
   Genes: WP_062596759.1 or WP_082477222.1

553. Phosphatidylglycerol transport via ABC system (n-C16:1, periplasm)
   ATP [cytosol] + H_2O [cytosol] + Phosphatidylglycerol (dihexadec-9-enoyl, n-C16:1) [cytosol] → ADP [cytosol] + H+ [cytosol] + Phosphatidylglycerol (dihexadec-9-enoyl, n-C16:1) [periplasm] + Phosphate [cytosol]
   Genes: WP_062596759.1 or WP_082477222.1

554. Phosphatidylglycerophosphate transport via ABC system (n-C12:0, periplasm)
   ATP [cytosol] + H_2O [cytosol] + Phosphatidylglycerophosphate (didodecanoyl, n-C12:0) [cytosol] → ADP [cytosol] + H+ [cytosol] + Phosphatidylglycerophosphate (didodecanoyl, n-C12:0) [periplasm] + Phosphate [cytosol]
   Genes: WP_062596759.1 or WP_082477222.1

555. Phosphatidylglycerophosphate transport via ABC system (n-C14:0, periplasm)
   ATP [cytosol] + H_2O [cytosol] + Phosphatidylglycerophosphate (ditetradecanoyl, n-C14:0) [cytosol] → ADP [cytosol] + H+ [cytosol] + Phosphatidylglycerophosphate (ditetradecanoyl, n-C14:0) [periplasm] + Phosphate [cytosol]
   Genes: WP_062596759.1 or WP_082477222.1

556. Phosphatidylglycerol phosphate phosphatase (periplasm, n-C14:0)
   H_2O + Phosphatidylglycerophosphate (ditetradecanoyl, n-C14:0) → Phosphatidylglycerol (ditetradecanoyl, n-C14:0) + Phosphate  (periplasm)

557. Phosphatidylglycerophosphate transport via ABC system (n-C14:1, periplasm)
   ATP [cytosol] + H_2O [cytosol] + Phosphatidylglycerophosphate (ditetradec-7-enoyl, n-C14:1) [cytosol] → ADP [cytosol] + H+ [cytosol] + Phosphatidylglycerophosphate (ditetradec-7-enoyl, n-C14:1) [periplasm] + Phosphate [cytosol]
   Genes: WP_062596759.1 or WP_082477222.1

558. Phosphatidylglycerol phosphate phosphatase (periplasm, n-C14:1)
   H_2O + Phosphatidylglycerophosphate (ditetradec-7-enoyl, n-C14:1) → Phosphatidylglycerol (ditetradec-7-enoyl, n-C14:1) + Phosphate  (periplasm)

559. Phosphatidylglycerophosphate transport via ABC system (n-C16:0, periplasm)
   ATP [cytosol] + H_2O [cytosol] + Phosphatidylglycerophosphate (dihexadecanoyl, n-C16:0) [cytosol] → ADP [cytosol] + H+ [cytosol] + Phosphatidylglycerophosphate (dihexadecanoyl, n-C16:0) [periplasm] + Phosphate [cytosol]
   Genes: WP_062596759.1 or WP_082477222.1

560. Phosphatidylglycerophosphate transport via ABC system (n-C16:1, periplasm)
   ATP [cytosol] + H_2O [cytosol] + Phosphatidylglycerophosphate (dihexadec-9-enoyl, n-C16:1) [cytosol] → ADP [cytosol] + H+ [cytosol] + Phosphatidylglycerophosphate (dihexadec-9-enoyl, n-C16:1) [periplasm] + Phosphate [cytosol]
   Genes: WP_062596759.1 or WP_082477222.1

561. Phosphatidylglycerophosphate transport via ABC system (n-C18:0, periplasm)
   ATP [cytosol] + H_2O [cytosol] + Phosphatidylglycerophosphate (dioctadecanoyl, n-C18:0) [cytosol] → ADP [cytosol] + H+ [cytosol] + Phosphatidylglycerophosphate (dioctadecanoyl, n-C18:0) [periplasm] + Phosphate [cytosol]
   Genes: WP_062596759.1 or WP_082477222.1

562. Phosphatidylglycerophosphate transport via ABC system (n-C18:1, periplasm)
   ATP [cytosol] + H_2O [cytosol] + Phosphatidylglycerophosphate (dioctadec-11-enoyl, n-C18:1) [cytosol] → ADP [cytosol] + H+ [cytosol] + Phosphatidylglycerophosphate (dioctadec-11-enoyl, n-C18:1) [periplasm] + Phosphate [cytosol]
   Genes: WP_062596759.1 or WP_082477222.1

563. Protoheme transport via ABC system  periplasm to cytosol
   ATP [cytosol] + H_2O [cytosol] + Protoheme [periplasm] → ADP [cytosol] + H+ [cytosol] + Protoheme [cytosol] + Phosphate [cytosol]
   Genes: WP_062592032.1 and WP_062592035.1 and WP_062593289.1

564. Protoheme transport via ABC system (periplasm), EC 3.6.3.41
   ATP [cytosol] + H_2O [cytosol] + Protoheme [cytosol] → ADP [cytosol] + H+ [cytosol] + Protoheme [periplasm] + Phosphate [cytosol]
   Genes: WP_062596335.1 or (WP_062594947.1 and WP_062596335.1) or (WP_062596333.1 and WP_062596335.1) or (WP_062596334.1 and WP_062596335.1)

565. PHEabc
   ATP [cytosol] + H_2O [cytosol] + L-Phenylalanine [extracellular space] → ADP [cytosol] + H+ [cytosol] + L-Phenylalanine [cytosol] + Phosphate [cytosol]
   Genes: WP_062591780.1 or WP_082477341.1 or WP_200943903.1

566. Phosphate transport via ABC system (uptake, periplasm), EC 3.6.3.27
   ATP [cytosol] + H_2O [cytosol] + Phosphate [periplasm] → ADP [cytosol] + H+ [cytosol] + 2 Phosphate [cytosol]
   Genes: WP_062470642.1

567. PPGPPDPE
   H_2O + PppGpp → GTP + 7 H+ + Diphosphate  (cytosol)
   Genes: WP_062594759.1

568. Diphosphate transport in via ABC system
   ATP [cytosol] + H_2O [cytosol] + Diphosphate [extracellular space] → ADP [cytosol] + H+ [cytosol] + Phosphate [cytosol] + Diphosphate [cytosol]
   Genes: WP_062470642.1

569. L-Prolinylglycine (Pro-Gly) transport via ABC system (periplasm)
   ATP [cytosol] + H_2O [cytosol] + L-Prolinylglycine [periplasm] → ADP [cytosol] + H+ [cytosol] + Phosphate [cytosol] + L-Prolinylglycine [cytosol]
   Genes: (WP_062470068.1 and WP_062595029.1 and WP_062595030.1 and WP_062595031.1) or (WP_062595029.1 and WP_062595030.1 and WP_062595031.1 and WP_062595032.1) or (WP_062470068.1 and WP_062595029.1 and WP_062595030.1 and WP_062595031.1 and WP_062595032.1) or (WP_062470068.1 and WP_062595029.1 and WP_062595030.1 and WP_062595031.1 and WP_156468174.1)

570. Tripeptide Opp3 transport
   ATP [cytosol] + H_2O [cytosol] + Proline-histidine-glutamine tripeptide [extracellular space] → ADP [cytosol] + H+ [cytosol] + Phosphate [cytosol] + Proline-histidine-glutamine tripeptide [cytosol]
   Genes: WP_062595539.1 and WP_062597126.1

571. L-proline transport via ABC system (periplasm)
   ATP [cytosol] + H_2O [cytosol] + L-Proline [periplasm] → ADP [cytosol] + H+ [cytosol] + Phosphate [cytosol] + L-Proline [cytosol]
   Genes: (WP_062594747.1 and WP_200943877.1) or (WP_062592818.1 and WP_062592820.1 and WP_062592822.1 and WP_062592824.1) or (WP_062596071.1 and WP_062596072.1 and WP_062596073.1 and WP_062596965.1 and WP_082477328.1)

572. Ribose 5-phosphate phosphatase
   H_2O + Alpha-D-Ribose 5-phosphate → Phosphate + D-Ribose  (cytosol)
   Genes: WP_082477228.1

573. 3 hydroxyacyl Coa dehydratase   3R  3 hydroxyphenyldecanoyl CoA
   3 Hydroxyphenyldecanoyl CoA ⇌ H_2O + Phenyl deca 2 enoyl CoA  (cytosol)
   Genes: WP_062596015.1

574. 3 hydroxyacyl Coa dehydratase   3R  3 hydroxyphenylnonanoyl CoA
   3 Hydroxyphenylnonanoyl CoA ⇌ H_2O + Phenyl nona 2 enoyl CoA  (cytosol)
   Genes: WP_062596015.1

575. 3 hydroxyacyl Coa dehydratase   3R  3 hydroxyphenyloctanoyl CoA
   3 Hydroxyphenyloctanoyl CoA ⇌ H_2O + Phenyl octa 2 enoyl CoA  (cytosol)
   Genes: WP_062596015.1

576. 3 hydroxyacyl Coa dehydratase   3R  3 hydroxyphenylheptanoyl CoA
   3 Hydroxyphenylheptanoyl CoA ⇌ H_2O + Phenyl hepta 2 enoyl CoA  (cytosol)
   Genes: WP_062596015.1

577. 3 hydroxyacyl Coa dehydratase   3R  3 hydroxyphenylhexanoyl CoA
   3 Hydroxyphenylhexanoyl CoA ⇌ H_2O + Phenyl hexa 2 enoyl CoA  (cytosol)
   Genes: WP_062596015.1

578. 3 hydroxyacyl Coa dehydratase   3R  3 hydroxyphenylpentanoyl CoA
   3 Hydroxyphenylpentanoyl CoA ⇌ H_2O + Phenyl pent 2 enoyl CoA  (cytosol)
   Genes: WP_062596015.1

579. 3 hydroxyacyl Coa dehydratase   3R  3 hydroxyphenylbutanoyl CoA
   3 Hydroxyphenylbutanoyl CoA ⇌ H_2O + 4 Phenyl but 2 enoyl CoA  (cytosol)
   Genes: WP_062596015.1

580. 3 hydroxyacyl Coa dehydratase   3R  3 hydroxy 6 acetylthiohexanoyl CoA
   3 Hydroxy 6 acetylthiohexanoyl CoA ⇌ 6 acetylthiohex 2 enoyl CoA + H_2O  (cytosol)
   Genes: WP_062596015.1

581. Acyl CoA dehydrogenase  6 acetylthiohexanoyl CoA
   6 Acetylthiohexanoyl CoA + FAD + 2 H+ ⇌ 6 acetylthiohex 2 enoyl CoA + FADH2  (cytosol)

582. 3 hydroxyacyl Coa dehydratase   3R  3 hydroxyhexanoyl CoA
   (R)-Hydroxyhexanoyl-CoA ⇌ H_2O + Trans-Hex-2-enoyl-CoA  (cytosol)
   Genes: WP_062596015.1

583. 3 hydroxyacyl Coa dehydratase   3R  3 hydroxy  7Z  tetradecenyl CoA
   (R)-3-hydroxy-cis-myristol-7-eoyl-CoA ⇌ H_2O + Trans cis tetradeca 2 7 dienoyl CoA  (cytosol)
   Genes: WP_062596015.1

584. 3 hydroxyacyl Coa dehydratase   3R  3 hydroxy  5Z  dodedecenyl CoA
   (R)-Hydroxydodecanoyl-5-en-CoA ⇌ Trans cis dodedeca 2 5 dienoyl CoA + H_2O  (cytosol)
   Genes: WP_062596015.1

585. 3 hydroxyacyl Coa dehydratase   3R  3 hydroxy  5Z  tetradecenyl CoA
   3 hydroxy 5Z tetradecenyl CoA ⇌ H_2O + Trans cis tetradeca 2 5 dienoyl CoA  (cytosol)
   Genes: WP_062596015.1

586. 3 hydroxyacyl Coa dehydratase   3R  3 hydroxy 5Z 8Z  tetradecedienyl CoA
   3 hydroxy 5Z 8Z tetradecedienyl CoA ⇌ H_2O + Trans cis cis tetradec 2 5 8 trienoyl CoA  (cytosol)
   Genes: WP_062596015.1

587. 3 hydroxyacyl Coa dehydratase   R  3 hydroxy  6Z  dodedecenyl CoA
   3 hydroxy 6Z dodedecenyl CoA ⇌ Trans cis dodedec 2 6 dienoyl CoA + H_2O  (cytosol)
   Genes: WP_062596015.1

588. 3 hydroxyacyl Coa dehydratase   R  3 hydroxy  4Z  decenyl CoA
   3 Hydroxy 4Z decenoyl CoA ⇌ 2 trans 4 cis decadienoyl CoA + H_2O  (cytosol)
   Genes: WP_062596015.1

589. 2 4 dienoyl CoA reductase
   2 trans 4 cis decadienoyl CoA + H+ + NADPH → Trans-Dec-2-enoyl-CoA + NADP+  (cytosol)
   Genes: WP_062595596.1

590. 3 hydroxyacyl Coa dehydratase   3R  3 hydroxydecanoyl CoA
   (R)-Hydroxydecanoyl-CoA ⇌ Trans-Dec-2-enoyl-CoA + H_2O  (cytosol)
   Genes: WP_062596015.1

591. 3 hydroxyacyl Coa dehydratase   3R  3 hydroxydodecanoyl CoA
   (R)-3-Hydroxydodecanoyl-CoA ⇌ Trans-Dodec-2-enoyl-CoA + H_2O  (cytosol)
   Genes: WP_062596015.1

592. 3 hydroxyacyl Coa dehydratase   3R  3 hydroxytetradecanoyl CoA
   (R)-3-hydroxytetradecanoyl-coa ⇌ H_2O + Trans-Tetradec-2-enoyl-CoA  (cytosol)
   Genes: WP_062596015.1

593. R hydroxy acyl CoA thioesterase  C100
   (R)-Hydroxydecanoyl-CoA + H_2O → 3 hydroxydecanoic acid + CoA + H+  (cytosol)
   Genes: WP_062596294.1

594. R 3 Hydroxyacid Acyl CoA Synthetase  C100
   3 hydroxydecanoic acid + ATP + CoA → (R)-Hydroxydecanoyl-CoA + AMP + Diphosphate  (cytosol)
   Genes: WP_062595208.1 or WP_062596802.1

595. R hydroxy acyl CoA thioesterase  C120
   (R)-3-Hydroxydodecanoyl-CoA + H_2O → 3 Hydroxydodecanoic acid + CoA + H+  (cytosol)
   Genes: WP_062596294.1

596. R 3 Hydroxyacid Acyl CoA Synthetase  C120
   3 Hydroxydodecanoic acid + ATP + CoA → (R)-3-Hydroxydodecanoyl-CoA + AMP + Diphosphate  (cytosol)
   Genes: WP_062595208.1 or WP_062596802.1

597. R hydroxy acyl CoA thioesterase  C121
   (R)-Hydroxydodecanoyl-5-en-CoA + H_2O → 3 Hydroxydodecanoic 5 en acid + CoA + H+  (cytosol)
   Genes: WP_062596294.1

598. R 3 Hydroxyacid Acyl CoA Synthetase  C121
   3 Hydroxydodecanoic 5 en acid + ATP + CoA → (R)-Hydroxydodecanoyl-5-en-CoA + AMP + Diphosphate  (cytosol)
   Genes: WP_062595208.1 or WP_062596802.1

599. R hydroxy acyl CoA thioesterase  C121d6
   3 hydroxy 6Z dodedecenyl CoA + H_2O → 3 Hydroxydodecanoic 6 en acid + CoA + H+  (cytosol)
   Genes: WP_062596294.1

600. R 3 Hydroxyacid Acyl CoA Synthetase  C121d6
   3 Hydroxydodecanoic 6 en acid + ATP + CoA → 3 hydroxy 6Z dodedecenyl CoA + AMP + Diphosphate  (cytosol)
   Genes: WP_062595208.1 or WP_062596802.1

601. R hydroxy acyl CoA thioesterase  C140
   (R)-3-hydroxytetradecanoyl-coa + H_2O → 3 Hydroxytetradecanoic acid + CoA + H+  (cytosol)
   Genes: WP_062596294.1

602. R 3 Hydroxyacid Acyl CoA Synthetase  C140
   3 Hydroxytetradecanoic acid + ATP + CoA → (R)-3-hydroxytetradecanoyl-coa + AMP + Diphosphate  (cytosol)
   Genes: WP_062595208.1 or WP_062596802.1

603. R hydroxy acyl CoA thioesterase  C141
   (R)-3-hydroxy-cis-myristol-7-eoyl-CoA + H_2O → 3 hydroxy cis myristol 7 en + CoA + H+  (cytosol)
   Genes: WP_062596294.1

604. R 3 Hydroxyacid Acyl CoA Synthetase  C141
   3 hydroxy cis myristol 7 en + ATP + CoA → (R)-3-hydroxy-cis-myristol-7-eoyl-CoA + AMP + Diphosphate  (cytosol)
   Genes: WP_062595208.1 or WP_062596802.1

605. R hydroxy acyl CoA thioesterase  C141
   3 hydroxy 5Z tetradecenyl CoA + H_2O → 3 hydroxy 5Z tetradecenic acid + CoA + H+  (cytosol)
   Genes: WP_062596294.1

606. R 3 Hydroxyacid Acyl CoA Synthetase  C141
   3 hydroxy 5Z tetradecenic acid + ATP + CoA → 3 hydroxy 5Z tetradecenyl CoA + AMP + Diphosphate  (cytosol)
   Genes: WP_062595208.1 or WP_062596802.1

607. R hydroxy acyl CoA thioesterase  C142
   3 hydroxy 5Z 8Z tetradecedienyl CoA + H_2O → 3 hydroxy 5Z 8Z tetradecedienic acid + CoA + H+  (cytosol)
   Genes: WP_062596294.1

608. R 3 Hydroxyacid Acyl CoA Synthetase  C142
   3 hydroxy 5Z 8Z tetradecedienic acid + ATP + CoA → 3 hydroxy 5Z 8Z tetradecedienyl CoA + AMP + Diphosphate  (cytosol)
   Genes: WP_062595208.1 or WP_062596802.1

609. R hydroxy acyl CoA thioesterase  C160
   3 Hydroxyhexadecanoyl CoA + H_2O → 3 Hydroxyhexadecanoic acid + CoA + H+  (cytosol)
   Genes: WP_062596294.1

610. R 3 Hydroxyacid Acyl CoA Synthetase  C160
   3 Hydroxyhexadecanoic acid + ATP + CoA → 3 Hydroxyhexadecanoyl CoA + AMP + Diphosphate  (cytosol)
   Genes: WP_062595208.1 or WP_062596802.1

611. R hydroxy acyl CoA thioesterase  C50
   3 Hydroxpypentoyl CoA + H_2O → 3 Hydroxypentanoic acid + CoA + H+  (cytosol)
   Genes: WP_062596294.1

612. R 3 Hydroxyacid Acyl CoA Synthetase  C50
   3 Hydroxypentanoic acid + ATP + CoA → 3 Hydroxpypentoyl CoA + AMP + Diphosphate  (cytosol)
   Genes: WP_062595208.1 or WP_062596802.1

613. R hydroxy acyl CoA thioesterase  C60
   (R)-Hydroxyhexanoyl-CoA + H_2O → 3 hydroxyhexanoic acid + CoA + H+  (cytosol)
   Genes: WP_062596294.1

614. R 3 Hydroxyacid Acyl CoA Synthetase  C60
   3 hydroxyhexanoic acid + ATP + CoA → (R)-Hydroxyhexanoyl-CoA + AMP + Diphosphate  (cytosol)
   Genes: WP_062595208.1 or WP_062596802.1

615. R hydroxy acyl CoA thioesterase  C70
   3 Hydroxyheptanoyl CoA + H_2O → 3 hydroxyheptanoic acid + CoA + H+  (cytosol)
   Genes: WP_062596294.1

616. R 3 Hydroxyacid Acyl CoA Synthetase  C70
   3 hydroxyheptanoic acid + ATP + CoA → 3 Hydroxyheptanoyl CoA + AMP + Diphosphate  (cytosol)
   Genes: WP_062595208.1 or WP_062596802.1

617. R 3 Hydroxy acid transport diffusion C70   periplasm
   3 hydroxyheptanoic acid [periplasm] ⇌ 3 hydroxyheptanoic acid [cytosol]

618. R hydroxy acyl CoA thioesterase  C80
   (R)-Hydroxyoctanoyl-CoA + H_2O → 3 hydroxyoctanoic acid + CoA + H+  (cytosol)
   Genes: WP_062596294.1

619. R 3 Hydroxyacid Acyl CoA Synthetase  C80
   3 hydroxyoctanoic acid + ATP + CoA → (R)-Hydroxyoctanoyl-CoA + AMP + Diphosphate  (cytosol)
   Genes: WP_062595208.1 or WP_062596802.1

620. R hydroxy acyl CoA thioesterase  C90
   3 Hydroxynonanoyl CoA + H_2O → 3 hydroxynonanoic acid + CoA + H+  (cytosol)
   Genes: WP_062596294.1

621. R 3 Hydroxyacid Acyl CoA Synthetase  C90
   3 hydroxynonanoic acid + ATP + CoA → 3 Hydroxynonanoyl CoA + AMP + Diphosphate  (cytosol)
   Genes: WP_062595208.1 or WP_062596802.1

622. R 3 Hydroxy acid transport diffusion C90   periplasm
   3 hydroxynonanoic acid [periplasm] ⇌ 3 hydroxynonanoic acid [cytosol]

623. R hydroxy phenyl acyl CoA thioesterase  Phenyl C100
   3 Hydroxyphenyldecanoyl CoA + H_2O → 3 Hydroxy 10 phenyldecanoic acid + CoA + H+  (cytosol)
   Genes: WP_062596294.1

624. R 3 Hydroxyacid Acyl CoA Synthetase  Phenyl C100
   3 Hydroxy 10 phenyldecanoic acid + ATP + CoA → 3 Hydroxyphenyldecanoyl CoA + AMP + Diphosphate  (cytosol)
   Genes: WP_062595208.1

625. R 3 Hydroxyphenyl acid transport diffusion C100   periplasm
   3 Hydroxy 10 phenyldecanoic acid [periplasm] ⇌ 3 Hydroxy 10 phenyldecanoic acid [cytosol]

626. R hydroxy phenyl acyl CoA thioesterase  C101
   3 Hydroxy 4Z decenoyl CoA + H_2O → 3 Hydroxy 4Z decenic acid + CoA + H+  (cytosol)
   Genes: WP_062596294.1

627. R 3 Hydroxyacid Acyl CoA Synthetase  C101
   3 Hydroxy 4Z decenic acid + ATP + CoA → 3 Hydroxy 4Z decenoyl CoA + AMP + Diphosphate  (cytosol)
   Genes: WP_062595208.1 or WP_062596802.1

628. R 3 Hydroxy acid transport diffusion C101   periplasm
   3 Hydroxy 4Z decenic acid [periplasm] ⇌ 3 Hydroxy 4Z decenic acid [cytosol]

629. R hydroxy phenyl acyl CoA thioesterase  Phenyl C40
   3 Hydroxyphenylbutanoyl CoA + H_2O → 3 Hydroxyphenylbutanoic acid + CoA + H+  (cytosol)
   Genes: WP_062596294.1

630. R 3 Hydroxyacid Acyl CoA Synthetase  Phenyl C40
   3 Hydroxyphenylbutanoic acid + ATP + CoA → 3 Hydroxyphenylbutanoyl CoA + AMP + Diphosphate  (cytosol)
   Genes: WP_062595208.1

631. R 3 Hydroxyphenyl acid transport diffusion C40   periplasm
   3 Hydroxyphenylbutanoic acid [periplasm] ⇌ 3 Hydroxyphenylbutanoic acid [cytosol]

632. R hydroxy phenyl acyl CoA thioesterase  Phenyl C50
   3 Hydroxyphenylpentanoyl CoA + H_2O → 3 Hydroxy 5 phenylpentanoic acic + CoA + H+  (cytosol)
   Genes: WP_062596294.1

633. R 3 Hydroxyacid Acyl CoA Synthetase  Phenyl C50
   3 Hydroxy 5 phenylpentanoic acic + ATP + CoA → 3 Hydroxyphenylpentanoyl CoA + AMP + Diphosphate  (cytosol)
   Genes: WP_062595208.1

Subsystem: G